iKS1119 (Aruldoss-Immanuel/Community_model): NAD Metabolism
Organism: Bacteroides thetaiotaomicron VPI-5482
5 reactions and 6 genes.
The model file names no subsystems; reactions are grouped by the subsystem or pathway that their identifiers have in BiGG, VMH, KEGG or MetaCyc, so a group may be only a fragment of its pathway.

1. purine-nucleoside phosphorylase, EC 2.4.2, 2.4.2.1
   N-Ribosylnicotinamide + Phosphate <=> Nicotinamide + H+ + alpha-D-Ribose 1-phosphate  (cytosol)
   Genes: BT_1881 or BT_4554

2. Nucleotide phosphatase, EC 2.4.2.1
   alpha-D-Ribose 1-phosphate + Nicotinate + H+ <=> Nicotinate D-ribonucleoside + Phosphate  (cytosol)
   Genes: BT_1881 or BT_4554

3. nucleotide phosphatase, EC 2.4.2.1
   H+ + Nicotinate + alpha-D-Ribose 1-phosphate <=> Phosphate + Nicotinate D-ribonucleoside  (cytosol)
   Genes: BT_1881 or BT_4554

4. NAD synthase (glutamine-hydrolysing), EC 6.3.5.1
   H2O + Deamino-NAD+ + L-Glutamine + ATP => L-Glutamate + AMP + H+ + NAD+ + Diphosphate  (cytosol)
   Genes: BT_0205

5. Nicotinate D-ribonucleotide phosphohydrolase, EC 3.1.3.-, 3.1.3.5
   H2O + Nicotinate D-ribonucleotide => Phosphate + Nicotinate D-ribonucleoside  (cytosol)
   Genes: BT_1236 or (BT_2440 and BT_2441)

Genes: BT_1881, BT_4554, BT_0205, BT_1236, BT_2440, BT_2441